AGORA2 Bacillus subtilis subsp subtilis str SMY: Butanoate metabolism
Organism: Bacillus subtilis subsp subtilis str SMY
12 reactions and 17 genes.

1. Acetyl-CoA:acetoacetyl-CoA transferase, reversible (ACACCTr), EC 2.8.3.8
   Acetoacetyl-CoA + Acetate ⇌ Acetoacetate + Acetyl-CoA  (cytosol)
   Genes: SMY_RS10915 and SMY_RS10920

2. (R)-3-Hydroxybutanoate:NAD+ oxidoreductase (BDH), EC 1.1.1.30
   (R)-3-hydroxybutyrate + NAD+ ⇌ Acetoacetate + H+ + NADH  (cytosol)
   Genes: SMY_RS21105

3. acetoin dehydrogenase complex (ACTNDH), EC 2.3.1.190
   (R)-Acetoin + CoA + NAD+ ⇌ Acetaldehyde + Acetyl-CoA + H+ + NADH  (cytosol)
   Genes: SMY_RS04555 and SMY_RS04565 and SMY_RS04550 and SMY_RS04560

4. Acetyl-CoA:butyrate-CoA transferase, reversible (BUTCTr), EC 2.8.3.8
   Acetate + Butanoyl-CoA ⇌ Acetyl-CoA + Butyrate  (cytosol)
   Genes: SMY_RS10920 and SMY_RS10915

5. Butyrate kinase, reversible (BUTKr), EC 2.7.2.7
   ATP + Butyrate ⇌ ADP + Butanoyl phosphate  (cytosol)
   Genes: SMY_RS13200

6. acetolactate decarboxylase (ACLDC), EC 4.1.1.5
   (S)-2-Acetolactate + H+ → (R)-Acetoin + CO2  (cytosol)
   Genes: SMY_RS19555

7. R R butanediol dehydrogenase (BTDD_RR), EC 1.1.1.4
   R R 2 3 Butanediol + NAD+ ⇌ (R)-Acetoin + H+ + NADH  (cytosol)
   Genes: SMY_RS03610

8. Hydroxymethylglutaryl-CoA lyase (HMGL), EC 4.1.3.4
   Hydroxymethylglutaryl-CoA → Acetoacetate + Acetyl-CoA  (cytosol)
   Genes: SMY_RS10075

9. malate decarboxylating oxidoreductase (decarboxylating) (MALDDH), EC 1.1.1.83
   D-Malate + NAD+ → CO2 + NADH + Pyruvate  (cytosol)
   Genes: SMY_RS02320 and SMY_RS02320

10. (S,S)-Butane-2,3-diol:NAD+ oxidoreductase (SBTDOX), EC 1.1.1.76
   (S,S)-2,3-Butanediol + NAD+ ⇌ (S)-Acetoin + H+ + NADH  (cytosol)
   Genes: SMY_RS03610

11. acyl-CoA dehydrogenase (butanoyl-CoA) (ACOAD1), EC 1.3.8.1
   crotonoyl-CoA(4-) + H+ + NADH ⇌ Butanoyl-CoA + NAD+  (cytosol)
   Genes: SMY_RS20170 or SMY_RS13240 or SMY_RS02600 or SMY_RS17895

12. acyl-CoA dehydrogenase (butanoyl-CoA) (ACOAD1fi)
   Butanoyl-CoA + FAD → crotonoyl-CoA(4-) + FADH2  (cytosol)
   Genes: SMY_RS10095